Glycolysis / Gluconeogenesis in an organism or community that the file does not name
Subsystem of 1496.16375.PATRIC.KEGGprot.bhi (csbl/cdifficile_diet_interactions), a genome-scale metabolic model of an organism or community that the file does not name. It holds 28 reactions and 66 genes.
The model file names no subsystems; reactions are grouped by the subsystem or pathway that their identifiers have in BiGG, VMH, KEGG or MetaCyc, so a group may be only a fragment of its pathway.
Gene identifiers with a prefix, such as bce:BC0441, appear to be sequence matches in KEGG and can belong to other species.

1. ATP:alpha-D-glucose 6-phosphotransferase, EC 2.7.1.1, 2.7.1.2
   ALPHA-D-GLUCOSE + ATP <=> 6-O-phosphonato-alpha-D-glucopyranose + ADP + H+  (cytosol)
   Genes: bce:BC0441 or vil:CFK37_10350 or upv:EJN92_03410 or cdf:CD630_24590 or pnr:AT302_01195 or mfla:GO485_10425 or plw:D5F53_09795 or mtim:DIR46_18455 or aqt:FN924_15425 or myl:C3E77_01360

2. Protein-N(pai)-phosphohistidine:sugar N(pai)-phosphotransferase, EC 2.7.1.69
   Protein N-pros-phosphohistidine + ALPHA-D-GLUCOSE <=> Protein histidine + 6-O-phosphonato-alpha-D-glucopyranose  (cytosol)
   Genes: cdc:CD196_2357 or vta:B1055 or pdc:CDIF630_03341 or cdf:CD630_26670 or cdf:CD630_25100 or cdf:CD630_31030 or cdf:CD630_30300 or cdf:CD630_13360 or cdf:CD630_30270

3. Protein-N(pai)-phosphohistidine:sugar N(pai)-phosphotransferase, EC 2.7.1.69
   Salicin + Protein N-pros-phosphohistidine <=> Salicin-6P + Protein histidine  (cytosol)
   Genes: cdc:CD196_2357 or pdc:CDIF630_03341 or cdf:CD630_31030 or sod:Sant_P0089 or cdf:CD630_30270

4. Salicin 6-phosphate glucohydrolase, EC 3.2.1.86
   Salicin-6P + H2O <=> Saligenin + beta-D-Glucose 6-phosphate  (cytosol)
   Genes: cdf:CD630_31150 or cdc:CD196_2927 or pdc:CDIF630_03362 or cdf:CD630_31360 or cdc:CD196_2731 or cdf:CD630_31240 or cdf:CD630_30950 or cdf:CD630_08180 or cdc:CD196_0374

5. Glucokinase, EC 2.7.1.1, 2.7.1.2
   beta-D-Glucose + ATP <=> beta-D-Glucose 6-phosphate + ADP + H+  (cytosol)
   Genes: bce:BC0441 or vil:CFK37_10350 or upv:EJN92_03410 or cdf:CD630_24590 or pnr:AT302_01195 or mfla:GO485_10425 or plw:D5F53_09795 or mtim:DIR46_18455 or aqt:FN924_15425 or myl:C3E77_01360

6. Arbutin 6-phosphate glucohydrolase, EC 3.2.1.86
   Arbutin-6P + H2O <=> Quinol + beta-D-Glucose 6-phosphate  (cytosol)
   Genes: cdf:CD630_31150 or cdc:CD196_2927 or pdc:CDIF630_03362 or cdf:CD630_31360 or cdc:CD196_2731 or cdf:CD630_31240 or cdf:CD630_30950 or cdf:CD630_08180 or cdc:CD196_0374

7. Glucose-6-Phosphate Isomerase, EC 5.1.3.15, 5.3.1.9
   D-glucose-6-phosphate <=> beta-D-Glucose 6-phosphate  (cytosol)
   Genes: cdf:CD630_32850

8. Glucose-6-Phosphate Isomerase, EC 5.3.1.9
   beta-D-Glucose 6-phosphate <=> D-fructose-6-phosphate  (cytosol)
   Genes: cdf:CD630_32850

9. Protein-N(pai)-phosphohistidine:sugar N(pai)-phosphotransferase, EC 2.7.1.69
   Ursin + Protein N-pros-phosphohistidine <=> Arbutin-6P + Protein histidine  (cytosol)
   Genes: cdc:CD196_2357 or pdc:CDIF630_03341 or cdf:CD630_31030 or sod:Sant_P0089 or cdf:CD630_30270

10. RXN-6182, EC 5.3.1.9
   6-O-phosphonato-alpha-D-glucopyranose <=> 6-O-phosphonato-beta-D-fructofuranose  (cytosol)
   Genes: cdf:CD630_32850

11. D-fructose 1,6-diphosphatase, EC 3.1.3.11
   1,6-di-O-phosphonato-beta-D-fructofuranose + H2O <=> Phosphate + 6-O-phosphonato-beta-D-fructofuranose  (cytosol)
   Genes: cdf:CD630_11910

12. 6-phosphofructokinase, EC 2.7.1.11
   ATP + 6-O-phosphonato-beta-D-fructofuranose <=> ADP + H+ + 1,6-di-O-phosphonato-beta-D-fructofuranose  (cytosol)
   Genes: pdc:CDIF630_03359 or cdf:CD630_31100 or cdf:CD630_33950

13. 1,6-Diphosphofructose aldolase, EC 4.1.2.13
   1,6-di-O-phosphonato-beta-D-fructofuranose <=> Glycerone-phosphate + Glyceraldehyde3-phosphate  (cytosol)
   Genes: cdf:CD630_31350 or cdc:CD196_0388

14. Triosephosphate Isomerase, EC 5.3.1.1
   Glyceraldehyde3-phosphate <=> Glycerone-phosphate  (cytosol)
   Genes: cdf:CD630_31720

15. 3-phosphoglyceraldehyde dehydrogenase, EC 1.2.1.12, 1.2.1.59
   NAD + Phosphate + Glyceraldehyde3-phosphate <=> NADH + H+ + 1,3-Bisphospho-D-glycerate  (cytosol)
   Genes: pdc:CDIF630_01964 or cdf:CD630_31740

16. 3-PGK, EC 2.7.2.3
   3-Phosphoglycerate + ATP <=> ADP + 1,3-Bisphospho-D-glycerate  (cytosol)
   Genes: dsd:GD606_04755 or cdf:CD630_31730

17. D-glyceraldehyde 3-phosphate:NADP+ oxidoreductase, EC 1.2.1.9
   H2O + NADP + Glyceraldehyde3-phosphate <=> NADPH + 2 H+ + 3-Phosphoglycerate  (cytosol)
   Genes: cdc:CD196_0524

18. Phosphoglucomutase, EC 5.4.2.2, 5.4.2.5
   Glucose-1-phosphate <=> D-glucose-6-phosphate  (cytosol)
   Genes: cdf:CD630_27800 or cdf:CD630_15770 or salx:SALLE_v1c03860

19. ALCOHOL-DEHYDROG-RXN, EC 1.1.1.1, 1.1.1.71
   Ethanol + NAD <=> Acetaldehyde + NADH + H+  (cytosol)
   Genes: pdc:CDIF630_03291 or toc:Toce_0214 or pdc:CDIF630_03250 or cdf:CD630_03340

20. Aldehyde Dehydrogenase, Putative (Aldh), EC 1.2.1.3, 1.2.1.5
   H2O + NAD + Acetaldehyde <=> NADH + Acetate + 2 H+  (cytosol)
   Genes: cdf:CD630_22060

21. Acetate--Coa Ligase (Adp-Forming), EC 6.2.1.13
   ATP + CoA + Acetate <=> ADP + Phosphate + Acetyl-CoA  (cytosol)
   Genes: tgg:A3K92_07265

22. pyruvate synthase, EC 1.2.7.-, 1.2.7.1
   CoA + Pyruvate + 2 Oxidizedferredoxin <=> CO2 + Acetyl-CoA + H+ + 2 Reducedferredoxin  (cytosol)
   Genes: cdf:CD630_01170 or cdf:CD630_26820 or pdc:CDIF630_02671 or pfu:PF1771 or cdf:CD630_01160 or pdc:CDIF630_02670 or cdf:CD630_21980 or pdc:CDIF630_02431

23. DIHYDLIPACETRANS-RXN, EC 2.3.1.12
   Dihydrolipoamide + Acetyl-CoA <=> S-Acetyldihydrolipoamide + CoA  (cytosol)
   Genes: cdf:CD630_00380

24. Enzyme N6-(Dihydrolipoyl)Lysine:Nad+ Oxidoreductase; Dihydrolipoyl Dehydrogenase, EC 1.8.1.4
   Dihydrolipoamide-E + NAD <=> Enzyme N6-(lipoyl)lysine + NADH + H+  (cytosol)
   Genes: cdf:CD630_00390 or cdc:CD196_0040 or cdf:CD630_07230

25. Aldose 1-epimerase, EC 5.1.3.3
   D-Glucose <=> beta-D-Glucose  (cytosol)
   Genes: synp:Syn7502_02178

26. 14-3-2-protein, EC 4.2.1.11
   2-Phospho-D-glycerate <=> H2O + Phosphoenolpyruvate  (cytosol)
   Genes: cdf:CD630_31700

27. Gtp:Oxaloacetate Carboxy-Lyase (Adding Gtp;Phosphoenolpyruvate-Forming), EC 4.1.1.32
   Oxaloacetate + GTP <=> CO2 + GDP + Phosphoenolpyruvate  (cytosol)
   Genes: tbz:BK011_03200

28. Itp:Oxaloacetate Carboxy-Lyase (Adding Itp; Phosphoenolpyruvate-Forming), EC 4.1.1.32
   Oxaloacetate + ITP => CO2 + Phosphoenolpyruvate + IDP  (cytosol)
   Genes: tbz:BK011_03200